Lactobacillus crispatus FB049-03 (Tjmoutinho/Lactobacillus): Chloroalkane and chloroalkene degradation
Organism: Lactobacillus crispatus
3 reactions and 5 genes.
The model file names no subsystems; reactions are grouped by the subsystem or pathway that their identifiers have in BiGG, VMH, KEGG or MetaCyc, so a group may be only a fragment of its pathway.

- NAD + trans-3-Chloro-2-propene-1-ol <=> NADH + H+ + 3-Chloroallyl aldehyde in the cytosol. trans-3-Chloro-2-propene-1-ol:NAD+ oxidoreductase (EC 1.1.1.1), encoded by 883094_._3_._peg_._29 or 883094_._3_._peg_._480 or 883094_._3_._peg_._481 or 883094_._3_._peg_._7.
- NAD + cis-3-Chloro-2-propene-1-ol <=> NADH + H+ + cis-3-Chloroallyl aldehyde in the cytosol. cis-3-Chloro-2-propene-1-ol:NAD+ oxidoreductase (EC 1.1.1.1), encoded by 883094_._3_._peg_._29 or 883094_._3_._peg_._480 or 883094_._3_._peg_._481 or 883094_._3_._peg_._7.
- H2O + Dichloromethane <=> Formaldehyde + 2 H+ + 2 Cl- in the cytosol. dichloromethane chloride-lyase (adding H2O; chloride-hydrolysing; formaldehyde-forming) (EC 4.5.1.3), encoded by 883094_._3_._peg_._302.

Genes: 883094_._3_._peg_._29, 883094_._3_._peg_._480, 883094_._3_._peg_._481, 883094_._3_._peg_._7, 883094_._3_._peg_._302